One subsystem of Serinicoccus-marinus (paromita98/RECONSTRUCTION-OF-GENOME-SCALE-METABOLIC-MODEL), a genome-scale metabolic model of Serinicoccus marinus: 29 reactions and 5 genes.

- H2O + AMP → Phosphate + Adenosine in the cytosol. Adenosine 5'-monophosphate phosphohydrolase (EC 3.1.3.5), encoded by NZ_CP043808_1_1515496_1514852.
- Phosphate + Adenosine ⇌ Adenine + Ribose 1-phosphate in the cytosol. Adenosine:phosphate alpha-D-ribosyltransferase (EC 2.4.2.1), encoded by NZ_CP043808_1_244614_243925.
- Phosphate + Deoxyadenosine ⇌ Adenine + deoxyribose-1-phosphate in the cytosol. Deoxyadenosine:orthophosphate ribosyltransferase (EC 2.4.2.1), encoded by NZ_CP043808_1_244614_243925.
- Phosphate + Deoxyguanosine ⇌ Guanine + deoxyribose-1-phosphate in the cytosol. Deoxyguanosine:orthophosphate ribosyltransferase (EC 2.4.2.2, 2.4.2.4), encoded by NZ_CP043808_1_2293569_2292340 or NZ_CP043808_1_244614_243925.
- H2O + H+ + Guanine → NH3 + XAN in the cytosol. Guanine aminohydrolase (EC 3.5.4.3), no gene assigned.
- H2O + NAD + HYXN ⇌ H+ + NADH + XAN in the cytosol. hypoxanthine:NAD+ oxidoreductase (EC 1.17.1.4, 1.1.1.204), encoded by NZ_CP043808_1_1190423_1192666 or NZ_CP043808_1_1722223_1719884.
- H2O + NAD + XAN ⇌ H+ + NADH + Urate in the cytosol. xanthine:NAD+ oxidoreductase (EC 1.17.1.4, 1.1.1.204), encoded by NZ_CP043808_1_1190423_1192666 or NZ_CP043808_1_1722223_1719884.
- Phosphate + Guanosine ⇌ Ribose 1-phosphate + Guanine in the cytosol. guanosine:phosphate alpha-D-ribosyltransferase (EC 2.4.2.1), encoded by NZ_CP043808_1_244614_243925.
- Phosphate + Inosine ⇌ Ribose 1-phosphate + HYXN in the cytosol. inosine:phosphate alpha-D-ribosyltransferase (EC 2.4.2.1), encoded by NZ_CP043808_1_244614_243925.
- Phosphate + Deoxyinosine ⇌ HYXN + deoxyribose-1-phosphate in the cytosol. Deoxyinosine:orthophosphate ribosyltransferase (EC 2.4.2.2, 2.4.2.4), encoded by NZ_CP043808_1_2293569_2292340 or NZ_CP043808_1_244614_243925.
- Phosphate + Deoxyuridine ⇌ Uracil + deoxyribose-1-phosphate in the cytosol. deoxyuridine:orthophosphate 2-deoxy-D-ribosyltransferase (EC 2.4.2.2, 2.4.2.4), encoded by NZ_CP043808_1_2293569_2292340 or NZ_CP043808_1_244614_243925.
- Phosphate + Nebularine ⇌ Ribose 1-phosphate + Purine in the cytosol. purine-nucleoside:phosphate ribosyltransferase (EC 2.4.2.1), encoded by NZ_CP043808_1_244614_243925.
- H2O + CMP → Phosphate + Cytidine in the cytosol. Cytidine-5'-monophosphate phosphohydrolase (EC 3.1.3.5), encoded by NZ_CP043808_1_1515496_1514852.
- H2O + UMP → Phosphate + Uridine in the cytosol. Uridine 5'-monophosphate phosphohydrolase (EC 3.1.3.5), encoded by NZ_CP043808_1_1515496_1514852.
- H2O + IMP → Phosphate + Inosine in the cytosol. Inosine 5'-monophosphate phosphohydrolase (EC 3.1.3.5), encoded by NZ_CP043808_1_1515496_1514852.
- H2O + GMP → Phosphate + Guanosine in the cytosol. Guanosine 5'-monophosphate phosphohydrolase (EC 3.1.3.5), encoded by NZ_CP043808_1_1515496_1514852.
- H2O + dTMP → Phosphate + Thymidine in the cytosol. Thymidylate 5'-phosphohydrolase (EC 3.1.3.5), encoded by NZ_CP043808_1_1515496_1514852.
- H2O + dCMP → Phosphate + Deoxycytidine in the cytosol. 2'-Deoxycytidine 5'-monophosphate phosphohydrolase (EC 3.1.3.5), encoded by NZ_CP043808_1_1515496_1514852.
- H2O + dGMP → Phosphate + Deoxyguanosine in the cytosol. 2'-Deoxyguanosine 5'-monophosphate phosphohydrolase (EC 3.1.3.5), encoded by NZ_CP043808_1_1515496_1514852.
- H2O + dAMP → Phosphate + Deoxyadenosine in the cytosol. 2'-Deoxyadenosine 5'-monophosphate phosphohydrolase (EC 3.1.3.5), encoded by NZ_CP043808_1_1515496_1514852.
- H2O + dUMP → Phosphate + Deoxyuridine in the cytosol. 2'-Deoxyuridine 5'-monophosphate phosphohydrolase (EC 3.1.3.5), encoded by NZ_CP043808_1_1515496_1514852.
- H2O + Nicotinamide ribonucleotide → Phosphate + N-Ribosylnicotinamide in the cytosol. Nicotinamide ribonucleotide phosphohydrolase (EC 3.1.3.5), encoded by NZ_CP043808_1_1515496_1514852.
- Phosphate + N-Ribosylnicotinamide → H+ + Nicotinamide + Ribose 1-phosphate in the cytosol. N-Ribosylnicotinamide:orthophosphate ribosyltransferase (EC 2.4.2.1), encoded by NZ_CP043808_1_244614_243925.
- H2O + XMP → Phosphate + Xanthosine in the cytosol. Xanthosine 5'-phosphate phosphohydrolase (EC 3.1.3.5), encoded by NZ_CP043808_1_1515496_1514852.
- Phosphate + Xanthosine → Ribose 1-phosphate + XAN in the cytosol. Xanthosine:orthophosphate ribosyltransferase (EC 2.4.2.1), encoded by NZ_CP043808_1_244614_243925.
- H2O + Nicotinate ribonucleotide → Phosphate + Nicotinate D-ribonucleoside in the cytosol. Nicotinate D-ribonucleotide phosphohydrolase (EC 3.1.3.5), encoded by NZ_CP043808_1_1515496_1514852.
- Phosphate + Nicotinate D-ribonucleoside → H+ + Ribose 1-phosphate + Niacin in the cytosol. Nicotinate D-ribonucleoside:orthophosphate ribosyltransferase (EC 2.4.2.1), encoded by NZ_CP043808_1_244614_243925.
- H2O + 5'-Ribonucleotide → Phosphate + H+ + Ribonucleoside in the cytosol. 5'-ribonucleotide phosphohydrolase (EC 3.1.3.5), encoded by NZ_CP043808_1_1515496_1514852.
- H2O + dIMP → Phosphate + Deoxyinosine in the cytosol. 5'-nucleotidase (dIMP) (EC 3.1.3.5), encoded by NZ_CP043808_1_1515496_1514852.

Subsystem: guanosine nucleotides degradation III